Squalene and cholesterol synthesis in Streptococcus pneumoniae G54
Subsystem of AGORA2 Streptococcus pneumoniae G54, a genome-scale metabolic model of Streptococcus pneumoniae G54, version 2.01. It holds 6 reactions and 7 genes.

- 2 proton + Hydroxymethylglutaryl-CoA + 2 Nicotinamide adenine dinucleotide - reduced → Coenzyme A + (R)-mevalonate + 2 Nicotinamide adenine dinucleotide in the cytosol. Hydroxymethylglutaryl CoA reductase (ir) (EC 1.1.1.88), encoded by g.1878.peg.439.
- ATP + (R)-mevalonate → (R)-5-phosphonatomevalonate(3-) + ADP + proton in the cytosol. Mevalonate Kinase (ATP) Cytosol, encoded by g.1878.peg.1464 or g.1878.peg.648.
- (R)-5-phosphonatomevalonate(3-) + ATP → (R)-5-Diphosphomevalonate + ADP in the cytosol. Phosphomevalonate Kinase, Cytosol, encoded by g.1878.peg.1750.
- (R)-5-Diphosphomevalonate + ATP → ADP + Carbon dioxide + Isopentenyl diphosphate + hydrogenphosphate in the cytosol. Diphosphomevalonate Decarboxylase, Cytosol, encoded by g.1878.peg.1060.
- Isopentenyl diphosphate ⇌ Dimethylallyl diphosphate in the cytosol. Isopentenyl-Diphosphate D-Isomerase (EC 5.3.3.2), encoded by g.1878.peg.1884.
- Coenzyme A + proton + Hydroxymethylglutaryl-CoA ⇌ Acetoacetyl-CoA + Acetyl-CoA + Water in the cytosol. Hydroxymethylglutaryl CoA synthase (EC 2.3.3.10), encoded by g.1878.peg.712.